One subsystem of SRR9205536.asm1 (Gibbons-Lab/2021_microbiome_course_data), a genome-scale metabolic model of an organism or community that the file does not name: 91 reactions and 77 genes.
The model file names no subsystems; reactions are grouped by the subsystem or pathway that their identifiers have in BiGG, VMH, KEGG or MetaCyc, so a group may be only a fragment of its pathway.

reaction | equation | compartment | EC | gene rule | PMID
4-aminobenzoate synthase | 4-amino-4-deoxychorismate -> 4-Aminobenzoate + H+ + Pyruvate | cytosol | 4.1.3.38 | k141_19_153 or k141_32_31 | -
Dihydropteroate synthase | 4-Aminobenzoate + 6-hydroxymethyl-dihydropterin pyrophosphate -> Dihydropteroate + Diphosphate | cytosol | 2.5.1.15 | k141_13_167 | -
Dihydrofolate synthase | ATP + Dihydropteroate + L-Glutamate -> ADP + 7,8-Dihydrofolate + H+ + Phosphate | cytosol | 6.3.2.12, 6.3.2.17 | k141_68_47 | -
Dihydrofolate reductase | 7,8-Dihydrofolate + H+ + NADPH <-> NADP+ + 5,6,7,8-Tetrahydrofolate | cytosol | 1.5.1.3 | k141_13_167 or k141_31_57 or k141_5_133 or k141_5_134 | -
1-deoxy-D-xylulose 5-phosphate synthase | Glyceraldehyde 3-phosphate + H+ + Pyruvate -> CO2 + 1-deoxy-D-xylulose 5-phosphate | cytosol | 2.2.1.7 | k141_68_159 | -
1-deoxy-D-xylulose reductoisomerase | 1-deoxy-D-xylulose 5-phosphate + H+ + NADPH -> 2-C-methyl-D-erythritol 4-phosphate + NADP+ | cytosol | 1.1.1.267 | k141_13_153 | -
2-C-methyl-D-erythritol 4-phosphate cytidylyltransferase | 2-C-methyl-D-erythritol 4-phosphate + CTP + H+ -> 4-(cytidine 5'-diphospho)-2-C-methyl-D-erythritol + Diphosphate | cytosol | 2.7.7.60 | k141_35_65 | -
4-(cytidine 5'-diphospho)-2-C-methyl-D-erythritol kinase | 4-(cytidine 5'-diphospho)-2-C-methyl-D-erythritol + ATP -> 2-phospho-4-(cytidine 5'-diphospho)-2-C-methyl-D-erythritol + ADP + H+ | cytosol | 2.7.1.148 | k141_35_48 | -
2-C-methyl-D-erythritol 2,4-cyclodiphosphate synthase | 2-phospho-4-(cytidine 5'-diphospho)-2-C-methyl-D-erythritol -> 2-C-methyl-D-erythritol 2,4-cyclodiphosphate + CMP | cytosol | 4.6.1.12 | k141_53_19 | -
2C-methyl-D-erythritol 2,4 cyclodiphosphate dehydratase | 2-C-methyl-D-erythritol 2,4-cyclodiphosphate + NADH -> 1-hydroxy-2-methyl-2-(E)-butenyl 4-diphosphate + H2O + NAD+ | cytosol | - | k141_68_126 | -
1-hydroxy-2-methyl-2-(E)-butenyl 4-diphosphate reductase (dmpp) | 1-hydroxy-2-methyl-2-(E)-butenyl 4-diphosphate + H+ + NADH -> Dimethylallyl diphosphate + H2O + NAD+ | cytosol | 1.17.1.2 | k141_68_346 or k141_68_42 | -
Dimethylallyltranstransferase | Dimethylallyl diphosphate + Isopentenyl diphosphate -> Geranyl diphosphate + Diphosphate | cytosol | 2.5.1.1 | k141_37_195 or k141_68_117 | -
Geranyltranstransferase | Geranyl diphosphate + Isopentenyl diphosphate -> Farnesyl diphosphate + Diphosphate | cytosol | 2.5.1.10 | k141_37_195 or k141_43_16 or k141_68_117 | -
Octaprenyl pyrophosphate synthase | Farnesyl diphosphate + 5 Isopentenyl diphosphate -> All-trans-Octaprenyl diphosphate + 5 Diphosphate | cytosol | 2.5.1.90 | k141_37_195 | -
1,4-dihydroxy-2-naphthoate octaprenyltransferase | 1,4-Dihydroxy-2-naphthoate + H+ + All-trans-Octaprenyl diphosphate -> 2-Demethylmenaquinol 8 + CO2 + Diphosphate | cytosol | 2.5.1.74 | k141_37_185 and k141_53_182 | -
S-adenosylmethione:2-demthylmenaquinole methyltransferase (menaquinone 8) | 2-Demethylmenaquinol 8 + S-Adenosyl-L-methionine -> S-Adenosyl-L-homocysteine + H+ + Menaquinol 8 | cytosol | 2.1.1.163 | k141_37_88 | -
Hydroxybenzoate octaprenyltransferase | 4-Hydroxybenzoate + All-trans-Octaprenyl diphosphate -> 3-Octaprenyl-4-hydroxybenzoate + Diphosphate | cytosol | 2.5.1.39 | k141_53_182 | -
Octaprenyl-hydroxybenzoate decarboxylase | 3-Octaprenyl-4-hydroxybenzoate + H+ -> 2-Octaprenylphenol + CO2 | cytosol | 4.1.1.98 | k141_35_106 or k141_37_185 | -
2-Octaprenylphenol hydroxylase | 2-Octaprenylphenol + 0.5 O2 -> 2-Octaprenyl-6-hydroxyphenol | cytosol | - | - | -
Undecaprenyl diphosphate synthase | Farnesyl diphosphate + 8 Isopentenyl diphosphate + H+ -> 8 Diphosphate + Undecaprenyl diphosphate | cytosol | 2.5.1.31 | k141_43_16 or (k141_37_195 and k141_43_16) | -
1-hydroxy-2-methyl-2-(E)-butenyl 4-diphosphate reductase (ipdp) | 1-hydroxy-2-methyl-2-(E)-butenyl 4-diphosphate + H+ + NADH -> H2O + Isopentenyl diphosphate + NAD+ | cytosol | 1.17.1.2 | k141_68_346 or k141_68_42 | -
Pyridoxine 5'-phosphate synthase | 1-deoxy-D-xylulose 5-phosphate + NAD+ + O-Phospho-4-hydroxy-L-threonine -> CO2 + 2 H2O + H+ + NADH + Pyridoxine 5'-phosphate + Phosphate | cytosol | - | k141_43_14 or k141_68_333 | -
Pyridoxine 5'-phosphate oxidase (anaerboic | NAD+ + Pyridoxine 5'-phosphate -> H+ + NADH + Pyridoxal 5'-phosphate | cytosol | - | - | -
D-alanine transaminase | D-Alanine + Pyridoxal 5'-phosphate -> Pyridoxamine 5'-phosphate + Pyruvate | cytosol | - | k141_31_58 | -
Alanine transaminase | L-Alanine + Pyridoxal 5'-phosphate -> Pyridoxamine 5'-phosphate + Pyruvate | cytosol | - | k141_31_58 | -
Thiazole phosphate synthesis | ATP + L-Cysteine + 1-deoxy-D-xylulose 5-phosphate + L-Tyrosine -> 4-Hydroxy-benzyl alcohol + 4-Methyl-5-(2-phosphoethyl)-thiazole + L-Alanine + AMP + CO2 + H2O + H+ + Diphosphate | cytosol | - | - | -
Thiamine-phosphate diphosphorylase | 2-Methyl-4-amino-5-hydroxymethylpyrimidine diphosphate + 4-Methyl-5-(2-phosphoethyl)-thiazole + H+ -> Diphosphate + Thiamin monophosphate | cytosol | 2.5.1.3 | - | -
Thiamine-phosphate kinase | ATP + Thiamin monophosphate -> ADP + Thiamine diphosphate | cytosol | 2.7.4.16 | k141_29_7 or k141_30_55 or k141_68_353 | -
Thiamin pyrophosphatase | H2O + Thiamine diphosphate -> H+ + Phosphate + Thiamin monophosphate | cytosol | 3.6.1.-, 3.6.1.15 | k141_19_138 | -
S-adenosylmethione:2-demethylmenaquinone methyltransferase | 2-Demethylmenaquinone 8 + S-Adenosyl-L-methionine -> S-Adenosyl-L-homocysteine + H+ + Menaquinone 8 | cytosol | - | k141_37_88 | -
L-aspartate oxidase | L-Aspartate + Menaquinone 8 -> H+ + Iminoaspartate + Menaquinol 8 | cytosol | - | k141_68_376 | -
Quinolinate synthase | Dihydroxyacetone phosphate + Iminoaspartate -> 2 H2O + Phosphate + Quinolinate | cytosol | 2.5.1.72 | k141_19_150 | -
Nicotinate-nucleotide diphosphorylase (carboxylating) | 2 H+ + 5-Phospho-alpha-D-ribose 1-diphosphate + Quinolinate -> CO2 + Nicotinate D-ribonucleotide + Diphosphate | cytosol | 2.4.2.19 | k141_5_9 | -
Aspartate 1-decarboxylase | L-Aspartate + H+ -> Beta-Alanine + CO2 | cytosol | 4.1.1.11, 4.1.1.15 | k141_13_77 or k141_35_73 | -
Pantothenate synthase | Beta-Alanine + ATP + (R)-Pantoate -> AMP + H+ + (R)-Pantothenate + Diphosphate | cytosol | 6.3.2.1 | k141_35_72 | -
Pantothenate kinase | ATP + (R)-Pantothenate -> D-4'-Phosphopantothenate + ADP + H+ | cytosol | 2.7.1.33 | k141_35_119 | -
Phosphopantothenate-cysteine ligase | D-4'-Phosphopantothenate + CTP + L-Cysteine -> N-((R)-4-Phosphopantothenoyl)-L-cysteine + CMP + H+ + Diphosphate | cytosol | 6.3.2.5 | k141_68_394 | -
Phosphopantothenoylcysteine decarboxylase | N-((R)-4-Phosphopantothenoyl)-L-cysteine + H+ -> CO2 + Pantetheine 4'-phosphate | cytosol | 4.1.1.36 | k141_68_394 | -
Pantetheine-phosphate adenylyltransferase | ATP + H+ + Pantetheine 4'-phosphate -> Dephospho-CoA + Diphosphate | cytosol | 2.7.7.3 | k141_40_53 | -
Dephospho-CoA kinase | ATP + Dephospho-CoA -> ADP + CoA + H+ | cytosol | 2.7.1.24 | k141_13_168 | -
L-aspartate oxidase | L-Aspartate + Ubiquinone-8 -> H+ + Iminoaspartate + Ubiquinol-8 | cytosol | - | k141_68_376 | -
L-aspartate oxidase | L-Aspartate + Fumarate -> H+ + Iminoaspartate + Succinate | cytosol | 1.5.99 | k141_68_376 | -
L-aspartate oxidase | L-Aspartate + O2 -> Hydrogen peroxide + H+ + Iminoaspartate | cytosol | 1.4.3.16 | k141_68_376 | -
Chorismate pyruvate lyase | Chorismate -> 4-Hydroxybenzoate + Pyruvate | cytosol | 4.1.3.40 | - | -
3,4-Dihydroxy-2-butanone-4-phosphate synthase | D-Ribulose 5-phosphate -> 3,4-dihydroxy-2-butanone 4-phosphate + Formate | cytosol | 4.1.99.12 | k141_53_108 | -
Riboflavin synthase | 4-(1-D-Ribitylamino)-5-aminouracil + 3,4-dihydroxy-2-butanone 4-phosphate -> 6,7-Dimethyl-8-(1-D-ribityl)lumazine + 2 H2O + Phosphate | cytosol | 2.5.1.78, 2.5.1.9 | k141_35_33 or k141_68_308 or (k141_35_33 and k141_68_308) | -
Riboflavin synthase | 2 6,7-Dimethyl-8-(1-D-ribityl)lumazine -> 4-(1-D-Ribitylamino)-5-aminouracil + Riboflavin C17H20N4O6 | cytosol | 2.5.1.9 | k141_35_33 or k141_68_308 or (k141_35_33 and k141_68_308) | -
Riboflavin kinase | ATP + Riboflavin C17H20N4O6 -> ADP + FMN C17H19N4O9P + H+ | cytosol | 2.7.1.26 | k141_35_76 or k141_53_225 | -
FMN adenylyltransferase | ATP + FMN C17H19N4O9P + H+ -> FAD + Diphosphate | cytosol | 2.7.7.2 | k141_35_76 or k141_53_225 | -
FMN reductase | FMN C17H19N4O9P + H+ + NADH -> Reduced FMN + NAD+ | cytosol | 1.5.1.-, 1.5.1.36, 1.5.1.39, 1.5.1.41, 1.5.1.42 | k141_37_83 | -
FMN reductase | FMN C17H19N4O9P + H+ + NADPH -> Reduced FMN + NADP+ | cytosol | 1.5.1.-, 1.5.1.38, 1.5.1.39 | k141_37_83 or k141_53_141 | -
Erythrose 4-phosphate dehydrogenase | D-Erythrose 4-phosphate + H2O + NAD+ <-> 4-Phospho-D-erythronate + 2 H+ + NADH | cytosol | 1.2.1.72 | k141_50_29 | -
Erythronate 4-phosphate (4per) dehydrogenase | 4-Phospho-D-erythronate + NAD+ <-> H+ + NADH + 2-Oxo-3-hydroxy-4-phosphobutanoate | cytosol | 1.1.1.290 | k141_53_136 or k141_5_182 | -
O-Phospho-4-hydroxy-L-threonine:2-oxoglutarate aminotransferase | L-Glutamate + 2-Oxo-3-hydroxy-4-phosphobutanoate <-> 2-Oxoglutarate + O-Phospho-4-hydroxy-L-threonine | cytosol | 2.6.1.52 | k141_53_93 | -
2-succinyl-5-enolpyruvyl-6-hydroxy-3-cyclohexene-1-carboxylate synthase | 2-Oxoglutarate + H+ + Isochorismate -> 2-succinyl-5-enolpyruvyl-6-hydroxy-3-cyclohexene-1-carboxylate + CO2 | cytosol | 2.2.1.9 | - | -
2-succinyl-6-hydroxy-2,4-cyclohexadiene 1-carboxylate synthase | 2-succinyl-5-enolpyruvyl-6-hydroxy-3-cyclohexene-1-carboxylate -> 2-Succinyl-6-hydroxy-2,4-cyclohexadiene-1-carboxylate + Pyruvate | cytosol | 4.2.99.20 | k141_43_25 | -
O-succinylbenzoate-CoA synthase | 2-Succinyl-6-hydroxy-2,4-cyclohexadiene-1-carboxylate -> H2O + O-Succinylbenzoate | cytosol | 4.2.1.113 | - | -
O-succinylbenzoate-CoA ligase | ATP + CoA + O-Succinylbenzoate -> AMP + Diphosphate + O-Succinylbenzoyl-CoA | cytosol | 6.2.1.26 | k141_53_180 | -
Naphthoate synthase | O-Succinylbenzoyl-CoA -> CoA + 1,4-Dihydroxy-2-naphthoate | cytosol | 4.1.3.36 | - | -
4-Hydroxy-L-threonine synthase | H2O + O-Phospho-4-hydroxy-L-threonine -> 4-Hydroxy-L-threonine + Phosphate | cytosol | 4.2.3.1 | k141_44_30 | -
GDP diphosphokinase | ATP + GDP -> AMP + H+ + Guanosine 3',5'-bis(diphosphate) | cytosol | 2.7.6.5 | k141_37_141 or k141_53_57 | -
Guanosine-3',5'-bis(diphosphate) 3'-diphosphatase | H2O + Guanosine 3',5'-bis(diphosphate) -> GDP + Diphosphate | cytosol | 3.1.7.2 | k141_53_190 or k141_53_57 | -
Glutathione oxidoreductase | Oxidized glutathione + H+ + NADPH <-> 2 Reduced glutathione + NADP+ | cytosol | 1.8.1.7 | k141_61_1 | -
Glutathione hydralase (periplasmic) | Reduced glutathione + H2O -> Cys Gly + L-Glutamate | periplasm | 3.4.19.13 | - | -
GTP cyclohydrolase I | GTP + H2O -> 2-Amino-4-hydroxy-6-(erythro-1,2,3-trihydroxypropyl)dihydropteridine triphosphate + Formate + H+ | cytosol | 3.5.4.16 | k141_19_139 | -
Dihydroneopterin triphosphate pyrophosphatase | 2-Amino-4-hydroxy-6-(erythro-1,2,3-trihydroxypropyl)dihydropteridine triphosphate + H2O -> Dihydroneopterin monophosphate + H+ + Diphosphate | cytosol | 3.6.1.67 | k141_30_20 or k141_5_214 or k141_68_93 | -
Dihydroneopterin monophosphate dephosphorylase | Dihydroneopterin monophosphate + H2O -> Dihydroneopterin + Phosphate | cytosol | 3.6.1.- | k141_30_20 or k141_5_214 or k141_66_29 or k141_68_93 | -
Dihydroneopterin aldolase reversible | Dihydroneopterin <-> 6-hydroxymethyl dihydropterin + Glycolaldehyde | cytosol | 4.1.2.25 | k141_65_1 | -
6-hydroxymethyl-dihydropterin pyrophosphokinase | 6-hydroxymethyl dihydropterin + ATP -> 6-hydroxymethyl-dihydropterin pyrophosphate + AMP + H+ | cytosol | 2.7.6.3 | k141_19_211 | -
GTP cyclohydrolase II (25drapp) | GTP + 3 H2O -> 2,5-Diamino-6-(ribosylamino)-4-(3H)-pyrimidinone 5'-phosphate + Formate + 2 H+ + Diphosphate | cytosol | 3.5.4.25 | k141_53_108 | -
Diaminohydroxyphosphoribosylaminopryrimidine deaminase (25drapp) | 2,5-Diamino-6-(ribosylamino)-4-(3H)-pyrimidinone 5'-phosphate + H2O + H+ -> 5-Amino-6-(5'-phosphoribosylamino)uracil + Ammonium | cytosol | 3.5.4.26 | - | -
5-amino-6-(5-phosphoribosylamino)uracil reductase | 5-Amino-6-(5'-phosphoribosylamino)uracil + H+ + NADPH -> 5-Amino-6-(5'-phosphoribitylamino)uracil + NADP+ | cytosol | 1.1.1.193 | k141_26_35 | -
Pyrimidine phosphatase | 5-Amino-6-(5'-phosphoribitylamino)uracil + H2O -> 4-(1-D-Ribitylamino)-5-aminouracil + Phosphate | cytosol | 3.1.3.-, 3.1.3.104 | k141_35_33 and k141_68_308 | -
GTP diphosphokinase | ATP + GTP -> AMP + Guanosine 3'-diphosphate 5'-triphosphate + H+ | cytosol | 2.7.6.5 | k141_37_141 or k141_53_57 | -
Guanosine 3'-diphosphate 5'-triphosphate 3'-diphosphatase | Guanosine 3'-diphosphate 5'-triphosphate + H2O -> GTP + Diphosphate | cytosol | 3.1.7.2 | k141_53_190 or k141_53_57 | -
Isochorismate synthase | Chorismate <-> Isochorismate | cytosol | 5.4.4.2 | - | -
L threonine kinase | ATP + L-Threonine -> ADP + H+ + L-Threonine O-3-phosphate | cytosol | 2.7.1.177 | k141_53_35 | -
3-methyl-2-oxobutanoate hydroxymethyltransferase | 3-Methyl-2-oxobutanoate + H2O + 5,10-Methylenetetrahydrofolate -> 2-Dehydropantoate + 5,6,7,8-Tetrahydrofolate | cytosol | 2.1.2.11 | k141_66_16 | -
2-dehydropantoate 2-reductase | 2-Dehydropantoate + H+ + NADPH -> NADP+ + (R)-Pantoate | cytosol | 1.1.1.169 | k141_44_35 | -
NAD diphosphatase | H2O + NAD+ -> AMP + 2 H+ + NMN | cytosol | 3.6.1.22, 3.6.1.9 | k141_13_123 or k141_42_3 | -
Nicotinamide-nucleotide adenylyltransferase | ATP + H+ + NMN -> NAD+ + Diphosphate | cytosol | 2.7.7.1, 2.7.7.18 | k141_53_90 | -
Nicotinamide-nucleotide amidase | H2O + NMN -> Ammonium + Nicotinate D-ribonucleotide | cytosol | 3.5.1.42 | k141_5_184 | -
NAD kinase | ATP + NAD+ -> ADP + H+ + NADP+ | cytosol | 2.7.1.23 | k141_43_15 | -
NAD nucleosidase | H2O + NAD+ -> ADPribose + H+ + Nicotinamide | cytosol | 3.2.2.5, 3.2.2.6, 3.5.1.- | - | -
NAD synthase (nh3) | ATP + Deamino-NAD+ + Ammonium -> AMP + H+ + NAD+ + Diphosphate | cytosol | 6.3.1.5, 6.3.5.1 | k141_27_3 or k141_30_44 | -
Ribosylnicotinamide kinase | ATP + N Ribosylnicotinamide -> ADP + H+ + NMN | cytosol | 2.7.1.22 | - | -
4-amino-2-methyl-5-phosphomethylpyrimidine synthetase | 5-amino-1-(5-phospho-D-ribosyl)imidazole + H2O + NAD+ -> 4-Amino-2-methyl-5-phosphomethylpyrimidine + 2 Formate + 3 H+ + NADH | cytosol | - | - | -
Phosphomethylpyrimidine kinase | 4-Amino-2-methyl-5-phosphomethylpyrimidine + ATP -> 2-Methyl-4-amino-5-hydroxymethylpyrimidine diphosphate + ADP | cytosol | 2.7.4.7 | - | -
Glutamyl-tRNA reductase | L-Glutamyl-tRNA(Glu) + H+ + NADPH -> L-Glutamate 1-semialdehyde + NADP+ + TRNA (Glu) | cytosol | 1.2.1.70 | - | -
GSEALD | L-Glutamate 1-semialdehyde + H2O + NADP+ -> L-Glutamate + 2 H+ + NADPH | cytosol | - | - | -
Glutamyl-tRNA synthetase | ATP + L-Glutamate + TRNA (Glu) -> AMP + L-Glutamyl-tRNA(Glu) + Diphosphate | cytosol | 6.1.1.17, 6.1.1.24 | k141_66_19 or k141_66_35 | -

Subsystem: Cofactor and Prosthetic Group Biosynthesis